Metabolic pathways - Erwinia sorbitola (part 7 of 9)
KEGG pathway erwi01100
Organism: Erwinia sorbitola (Prokaryotes > Bacteria > Enterobacteria > Erwinia)
Genes are placed on KEGG's reference pathway by orthology. The organism may not use every step.

Further reactions:
* Guanosine 3',5'-bis(diphosphate) <=> GDP. Guanosine 3',5'-bis(diphosphate) + H2O <=> GDP + Diphosphate (R00336, EC 3.1.7.2). Catalysed by GTP diphosphokinase / guanosine-3',5'-bis(diphosphate) 3'-diphosphatase: spoT.
* GDP <=> GTP. GTP + Pyruvate <=> GDP + Phosphoenolpyruvate (R00430, EC 2.7.1.40). Catalysed by pyruvate kinase: pyk, pykF.
* GTP <=> 3',5'-Cyclic GMP. GTP <=> 3',5'-Cyclic GMP + Diphosphate (R00434, EC 4.6.1.1). Catalysed by adenylate cyclase, class 1: GN242_20090.
* GMP <=> Guanosine. ATP + Guanosine <=> ADP + GMP (R01228, EC 2.7.1.73). Catalysed by inosine kinase: GN242_15920.
* Guanine <=> GMP. GMP + Diphosphate <=> Guanine + 5-Phospho-alpha-D-ribose 1-diphosphate (R01229, EC 2.4.2.22, 2.4.2.8). Catalysed by hypoxanthine phosphoribosyltransferase: GN242_17325; xanthine phosphoribosyltransferase: GN242_16725.
* Xanthine <=> Xanthosine 5'-phosphate. Xanthosine 5'-phosphate + Diphosphate <=> Xanthine + 5-Phospho-alpha-D-ribose 1-diphosphate (R02142, EC 2.4.2.22, 2.4.2.8). Catalysed by hypoxanthine phosphoribosyltransferase: GN242_17325; xanthine phosphoribosyltransferase: GN242_16725.
* Xanthosine 5'-phosphate <=> Xanthosine. Xanthosine 5'-phosphate + H2O <=> Xanthosine + Orthophosphate (R02719, EC 3.1.3.5). Catalysed by 5'-nucleotidase: GN242_14795; 5'/3'-nucleotidase: surE; 5'-nucleotidase / UDP-sugar diphosphatase: ushA.
* Xanthosine <=> Xanthine. Xanthosine + Orthophosphate <=> Xanthine + alpha-D-Ribose 1-phosphate (R02297, EC 2.4.2.1). Catalysed by purine-nucleoside phosphorylase: deoD; purine/pyrimidine-nucleoside phosphorylase: ppnP.
* dGTP <=> dGMP. dGTP + H2O <=> dGMP + Diphosphate (R01855, EC 3.6.1.-). Catalysed by XTP/dITP diphosphohydrolase: rdgB (GN242_03630).
* dGTP <=> Deoxyguanosine. dGTP + H2O <=> Deoxyguanosine + Triphosphate (R01856, EC 3.1.5.1). Catalysed by dGTPase: GN242_17155.
* Deoxyguanosine <=> dGMP. dGMP + H2O <=> Deoxyguanosine + Orthophosphate (R01968, EC 3.1.3.5, 3.1.3.89). Catalysed by 5'-nucleotidase: GN242_14795; 5'/3'-nucleotidase: surE; 5'-deoxynucleotidase: GN242_06360; 5'-nucleotidase / UDP-sugar diphosphatase: ushA.
* Deoxyguanosine <=> Guanine. Deoxyguanosine + Orthophosphate <=> Guanine + 2-Deoxy-D-ribose 1-phosphate (R01969, EC 2.4.2.1). Catalysed by purine-nucleoside phosphorylase: deoD.
* GTP <=> dGTP. GTP + Formate <=> dGTP + CO2 + H2O (R11633, EC 1.1.98.6). Catalysed by ribonucleoside-triphosphate reductase (formate): nrdD (GN242_02550).
* Dihydrofolate <=> Folate. Dihydrofolate + NAD+ <=> Folate + NADH + H+ (R02235, EC 1.5.1.3). Catalysed by dihydrofolate reductase: folA.
* Folate <=> Tetrahydrofolate. Tetrahydrofolate + 2 NAD+ <=> Folate + 2 NADH + 2 H+ (R00937, EC 1.5.1.3). Catalysed by dihydrofolate reductase: folA.
* Tetrahydrofolate <=> 10-Formyltetrahydrofolate. 10-Formyltetrahydrofolate + H2O <=> Formate + Tetrahydrofolate (R00944, EC 3.5.1.10). Catalysed by formyltetrahydrofolate deformylase: purU (GN242_10960).
* Folinic acid <=> 5,10-Methenyltetrahydrofolate. ATP + Folinic acid + H+ <=> ADP + Orthophosphate + 5,10-Methenyltetrahydrofolate (R02301, EC 6.3.3.2). Catalysed by 5-formyltetrahydrofolate cyclo-ligase: GN242_03760.
* Tetrahydrofolate <=> 10-Formyltetrahydrofolate. L-Methionyl-tRNA + 10-Formyltetrahydrofolate <=> Tetrahydrofolate + N-Formylmethionyl-tRNA (R03940, EC 2.1.2.9). Catalysed by methionyl-tRNA formyltransferase: GN242_01940.
* Tetrahydrofolate <=> 5,10-Methenyltetrahydrofolate. 5'-Phosphoribosylglycinamide + 5,10-Methenyltetrahydrofolate + H2O <=> 5'-Phosphoribosyl-N-formylglycinamide + Tetrahydrofolate (R04326, EC 2.1.2.2). Catalysed by phosphoribosylglycinamide formyltransferase 1: purN.
* Folate <=> Tetrahydrofolate. Tetrahydrofolate + 2 NADP+ <=> Folate + 2 NADPH + 2 H+ (R00940, EC 1.5.1.3). Catalysed by dihydrofolate reductase: folA.
* Dihydrofolate <=> Folate. Dihydrofolate + NADP+ <=> Folate + NADPH + H+ (R02236, EC 1.5.1.3). Catalysed by dihydrofolate reductase: folA.
* Thiosulfate <=> Sulfite. Thiosulfate + Cyanide ion <=> Sulfite + Thiocyanate (R01931, EC 2.8.1.1). Catalysed by thiosulfate/3-mercaptopyruvate sulfurtransferase: sseA; thiosulfate sulfurtransferase: glpE (GN242_01415).
* P1,P4-Bis(5'-adenosyl)tetraphosphate <=> ADP. P1,P4-Bis(5'-adenosyl)tetraphosphate + H2O <=> 2 ADP (R00125, EC 3.6.1.41). Catalysed by bis(5'-nucleosyl)-tetraphosphatase (symmetrical): apaH (GN242_17785).
* AMP <=> Adenine. AMP + H2O <=> Adenine + D-Ribose 5-phosphate (R00182, EC 3.2.2.4). Catalysed by AMP nucleosidase: GN242_08005; pyrimidine/purine-5'-nucleotide nucleosidase: GN242_04145.
* Adenosine <=> Adenine. Adenosine + Orthophosphate <=> Adenine + alpha-D-Ribose 1-phosphate (R01561, EC 2.4.2.1). Catalysed by purine-nucleoside phosphorylase: deoD; purine-nucleoside/S-methyl-5'-thioadenosine phosphorylase / adenosine deaminase: pgeF, GN242_18350; purine/pyrimidine-nucleoside phosphorylase: ppnP.
* AMP <=> Adenine. AMP + Diphosphate <=> Adenine + 5-Phospho-alpha-D-ribose 1-diphosphate (R00190, EC 2.4.2.7). Catalysed by adenine phosphoribosyltransferase: GN242_15990.
* ATP <=> AMP. ATP + H2O <=> AMP + Diphosphate (R00087, EC 3.6.1.9). Catalysed by nucleoside triphosphate diphosphatase: mazG.
* ATP <=> 3',5'-Cyclic AMP. ATP <=> 3',5'-Cyclic AMP + Diphosphate (R00089, EC 4.6.1.1). Catalysed by adenylate cyclase, class 1: GN242_20090.
* 3',5'-Cyclic AMP <=> AMP. 3',5'-Cyclic AMP + H2O <=> AMP (R00191, EC 3.1.4.53). Catalysed by 3',5'-cyclic-AMP phosphodiesterase: cpdA (GN242_02935).
* dATP <=> dADP. dATP + Pyruvate <=> dADP + Phosphoenolpyruvate (R01138, EC 2.7.1.40). Catalysed by pyruvate kinase: pyk, pykF.
* dADP <=> dAMP. ATP + dAMP <=> ADP + dADP (R01547, EC 2.7.4.3). Catalysed by adenylate kinase: GN242_15930.
* dAMP <=> Deoxyadenosine. dAMP + H2O <=> Deoxyadenosine + Orthophosphate (R02088, EC 3.1.3.5, 3.1.3.89). Catalysed by 5'-nucleotidase: GN242_14795; 5'/3'-nucleotidase: surE; 5'-deoxynucleotidase: GN242_06360; 5'-nucleotidase / UDP-sugar diphosphatase: ushA.
* Deoxyadenosine <=> Deoxyinosine. Deoxyadenosine + H2O <=> Deoxyinosine + Ammonia (R02556, EC 3.5.4.4). Catalysed by adenosine deaminase: GN242_09470.
* Deoxyadenosine <=> Adenine. Deoxyadenosine + Orthophosphate <=> Adenine + 2-Deoxy-D-ribose 1-phosphate (R02557, EC 2.4.2.1). Catalysed by purine-nucleoside phosphorylase: deoD.
* ATP <=> dATP. ATP + Formate <=> dATP + CO2 + H2O (R11634, EC 1.1.98.6). Catalysed by ribonucleoside-triphosphate reductase (formate): nrdD.
* Methanesulfonic acid <=> Sulfite. Methanesulfonic acid + Reduced FMN + Oxygen <=> FMN + Sulfite + H2O + Formaldehyde (R10206, EC 1.14.14.34, 1.14.14.5). Catalysed by FMN reductase: ssuE (GN242_13460); alkanesulfonate monooxygenase: ssuD (GN242_09740), GN242_09910, ssuD (GN242_13470).
* L-Methionine <=> Methanethiol. L-Methionine + H2O <=> Methanethiol + Ammonia + 2-Oxobutanoate (R00654, EC 4.4.1.11). Catalysed by methionine-gamma-lyase: GN242_17335.
* L-Methionine <=> L-Methionine S-oxide. L-Methionine + Thioredoxin disulfide + H2O <=> L-Methionine S-oxide + Thioredoxin (R02025, EC 1.8.4.14). Catalysed by L-methionine (R)-S-oxide reductase: GN242_11295.
* Cob(I)yrinate a,c diamide <=> Adenosyl cobyrinate a,c diamide. Cob(I)yrinate a,c diamide + ATP <=> Adenosyl cobyrinate a,c diamide + Triphosphate (R05220, EC 2.5.1.17). Catalysed by cob(I)alamin adenosyltransferase: cobO.
* 1-(5'-Phosphoribosyl)-5-amino-4-imidazolecarboxamide <=> 5-Amino-4-imidazolecarboxyamide. 1-(5'-Phosphoribosyl)-5-amino-4-imidazolecarboxamide + Diphosphate <=> 5-Amino-4-imidazolecarboxyamide + 5-Phospho-alpha-D-ribose 1-diphosphate (R04378, EC 2.4.2.7). Catalysed by adenine phosphoribosyltransferase: GN242_15990.
* IMP <=> Inosine. ATP + Inosine <=> ADP + IMP (R01131, EC 2.7.1.73). Catalysed by inosine kinase: GN242_15920.
* Hypoxanthine <=> Deoxyinosine. Deoxyinosine + Orthophosphate <=> Hypoxanthine + 2-Deoxy-D-ribose 1-phosphate (R02748, EC 2.4.2.1). Catalysed by purine-nucleoside phosphorylase: deoD.
* IMP <=> Hypoxanthine. IMP + Diphosphate <=> Hypoxanthine + 5-Phospho-alpha-D-ribose 1-diphosphate (R01132, EC 2.4.2.8). Catalysed by hypoxanthine phosphoribosyltransferase: GN242_17325.
* IMP <=> GMP. IMP + Ammonia + NADP+ <=> GMP + NADPH + H+ (R01134, EC 1.7.1.7). Catalysed by GMP reductase: GN242_17540.
* Dimethylallyl diphosphate <=> tRNA containing 6-isopentenyladenosine. Dimethylallyl diphosphate + tRNA adenine <=> Diphosphate + tRNA containing 6-isopentenyladenosine (R01122, EC 2.5.1.75). Catalysed by tRNA dimethylallyltransferase: miaA (GN242_18745).
* 3-Methyl-2-oxobutanoic acid <=> L-Valine. L-Valine + Pyruvate <=> 3-Methyl-2-oxobutanoic acid + L-Alanine (R01215, EC 2.6.1.66). Catalysed by valine--pyruvate aminotransferase: GN242_00070; alanine-synthesizing transaminase: GN242_06365.
* 2-Oxobutanoate <=> Propanoyl-CoA. 2-Oxobutanoate + CoA <=> Propanoyl-CoA + Formate (R06987, EC 2.3.1.54). Catalysed by formate C-acetyltransferase: pflB.
* D-Fructose <=> D-Fructose 6-phosphate. ATP + D-Fructose <=> ADP + D-Fructose 6-phosphate (R00760, EC 2.7.1.4). Catalysed by fructokinase: GN242_08810, GN242_15715, GN242_16445.
* D-Fructose 1-phosphate <=> Glycerone phosphate. D-Fructose 1-phosphate <=> Glycerone phosphate + D-Glyceraldehyde (R02568, EC 4.1.2.13). Catalysed by fructose-bisphosphate aldolase, class II: fbaA; fructose-bisphosphate aldolase, class I: fbaB.
* D-Fructose 1-phosphate <=> D-Fructose 1,6-bisphosphate. ATP + D-Fructose 1-phosphate <=> ADP + D-Fructose 1,6-bisphosphate (R13203, EC 2.7.1.56). Catalysed by 1-phosphofructokinase: fruK (GN242_06810).
* D-Mannose <=> D-Mannose 6-phosphate. Protein N(pi)-phospho-L-histidine + D-Mannose <=> Protein histidine + D-Mannose 6-phosphate (R02630, EC 2.7.1.191). Catalysed by mannose PTS system EIIAB component: manX (GN242_11220); mannose PTS system EIIC component: GN242_11225; mannose PTS system EIID component: manZ (GN242_11230).
* D-Fructose <=> D-Fructose 1-phosphate. Protein N(pi)-phospho-L-histidine + D-Fructose <=> Protein histidine + D-Fructose 1-phosphate (R03232, EC 2.7.1.202). Catalysed by fructose PTS system EIIBC or EIIC component: fruA (GN242_06815).
* alpha-D-Glucose <=> beta-D-Glucose (R01602, EC 5.1.3.3). Catalysed by aldose 1-epimerase: galM.
* beta-D-Glucose <=> beta-D-Glucose 6-phosphate. ATP + beta-D-Glucose <=> ADP + beta-D-Glucose 6-phosphate (R01600, EC 2.7.1.2). Catalysed by glucokinase: GN242_05850.
* alpha-D-Glucose 6-phosphate <=> alpha-D-Glucose. Protein N(pi)-phospho-L-histidine + D-Glucose <=> Protein histidine + alpha-D-Glucose 6-phosphate (R02738, EC 2.7.1.199). Catalysed by sugar PTS system EIIA component: GN242_05700; glucose PTS system EIICB or EIICBA component: ptsG (GN242_12575); maltose/glucose PTS system EIICB component: GN242_10650; glucose PTS system EIICBA or EIICB component: GN242_11645.
* CTP <=> CMP. CTP + H2O <=> CMP + Diphosphate (R00515, EC 3.6.1.9, 3.6.1.-). Catalysed by nucleoside triphosphate diphosphatase: mazG; nucleoside triphosphate pyrophosphatase: GN242_02120.
* CMP <=> Cytosine. CMP + H2O <=> Cytosine + D-Ribose 5-phosphate (R00510, EC 3.2.2.10). Catalysed by pyrimidine/purine-5'-nucleotide nucleosidase: GN242_04145.
* CMP <=> Cytidine. CMP + H2O <=> Cytidine + Orthophosphate (R00511, EC 3.1.3.5, 3.1.3.-). Catalysed by 5'-nucleotidase: GN242_14795; 5'/3'-nucleotidase: surE; pyrimidine 5'-nucleotidase: GN242_18110; 5'-nucleotidase / UDP-sugar diphosphatase: ushA.
* Cytidine <=> Uridine. Cytidine + H2O <=> Uridine + Ammonia (R01878, EC 3.5.4.5). Catalysed by cytidine deaminase: cdd (GN242_06910).
* Uracil <=> Cytosine. Cytosine + H2O <=> Uracil + Ammonia (R00974, EC 3.5.4.1). Catalysed by cytosine/creatinine deaminase: codA (GN242_01595).
* Cytidine <=> Cytosine. Cytidine + Orthophosphate <=> Cytosine + alpha-D-Ribose 1-phosphate (R02296, EC 2.4.2.2). Catalysed by purine/pyrimidine-nucleoside phosphorylase: ppnP.
* CMP <=> Cytidine. ATP + Cytidine <=> ADP + CMP (R00513, EC 2.7.1.48). Catalysed by uridine kinase: GN242_07090.
* CMP <=> Cytidine. UTP + Cytidine <=> UDP + CMP (R00516). Catalysed by uridine kinase: GN242_07090.
* CMP <=> Cytidine. GTP + Cytidine <=> GDP + CMP (R00517, EC 2.7.1.48). Catalysed by uridine kinase: GN242_07090.
* CMP <=> Cytidine. dATP + Cytidine <=> dADP + CMP (R01548). Catalysed by uridine kinase: GN242_07090.
* CMP <=> Cytidine. dGTP + Cytidine <=> dGDP + CMP (R02091). Catalysed by uridine kinase: GN242_07090.
* CMP <=> Cytidine. dCTP + Cytidine <=> dCDP + CMP (R02371). Catalysed by uridine kinase: GN242_07090.
* CMP <=> Cytidine. dUTP + Cytidine <=> dUDP + CMP (R02372). Catalysed by uridine kinase: GN242_07090.
* CDP <=> CMP. ATP + CMP <=> ADP + CDP (R00512, EC 2.7.4.25). Catalysed by CMP/dCMP kinase: GN242_13595.
* dCTP <=> dUTP. dCTP + H2O <=> dUTP + Ammonia (R02325, EC 3.5.4.13). Catalysed by dCTP deaminase: GN242_07095.
* dUDP <=> dUMP. ATP + dUMP <=> ADP + dUDP (R02098, EC 2.7.4.9). Catalysed by dTMP kinase: GN242_12590.
* dUTP <=> UTP. UTP + Formate <=> dUTP + CO2 + H2O (R11635, EC 1.1.98.6). Catalysed by ribonucleoside-triphosphate reductase (formate): nrdD.
* CTP <=> dCTP. CTP + Formate <=> dCTP + CO2 + H2O (R11636, EC 1.1.98.6). Catalysed by ribonucleoside-triphosphate reductase (formate): nrdD.
* D-Serine <=> Pyruvate. D-Serine <=> Pyruvate + Ammonia (R00221, EC 4.3.1.18). Catalysed by D-serine dehydratase: GN242_09855.
* L-Serine <=> Dehydroalanine. L-Serine <=> Dehydroalanine + H2O (R00590, EC 4.3.1.17). Catalysed by L-serine dehydratase: GN242_11205; L-serine/L-threonine ammonia-lyase: GN242_16635.
* L-Serine <=> 5,10-Methylenetetrahydromethanopterin. L-Serine + 5,6,7,8-Tetrahydromethanopterin <=> 5,10-Methylenetetrahydromethanopterin + Glycine + H2O (R09099, EC 2.1.2.1). Catalysed by glycine hydroxymethyltransferase: GN242_05145.
* D-Glycerate <=> 2-Hydroxy-3-oxopropanoate. D-Glycerate + NAD+ <=> 2-Hydroxy-3-oxopropanoate + NADH + H+ (R01745, EC 1.1.1.60). Catalysed by 2-hydroxy-3-oxopropionate reductase: glxR (GN242_15650).
* D-Glycerate <=> 2-Hydroxy-3-oxopropanoate. D-Glycerate + NADP+ <=> 2-Hydroxy-3-oxopropanoate + NADPH + H+ (R01747, EC 1.1.1.60). Catalysed by 2-hydroxy-3-oxopropionate reductase: glxR.
* Chitobiose <=> N-Acetyl-D-glucosamine. Chitobiose + H2O <=> 2 N-Acetyl-D-glucosamine (R00022, EC 3.2.1.52). Catalysed by beta-N-acetylhexosaminidase: nagZ (GN242_12540); hexosaminidase: GN242_02565, GN242_14740.
* Uroporphyrinogen I <=> Coproporphyrinogen I. Uroporphyrinogen I <=> Coproporphyrinogen I + 4 CO2 (R04972, EC 4.1.1.37). Catalysed by uroporphyrinogen decarboxylase: hemE.
* Heme <=> Heme O. Heme + H2O + trans,trans-Farnesyl diphosphate <=> Heme O + Diphosphate (R07411, EC 2.5.1.141). Catalysed by heme o synthase: cyoE (GN242_16225).
* Hydroxyproline <=> L-1-Pyrroline-3-hydroxy-5-carboxylate. Hydroxyproline + NAD+ <=> L-1-Pyrroline-3-hydroxy-5-carboxylate + NADH + H+ (R03291, EC 1.5.1.2). Catalysed by pyrroline-5-carboxylate reductase: proC.
* Hydroxyproline <=> L-1-Pyrroline-3-hydroxy-5-carboxylate. Hydroxyproline + NADP+ <=> L-1-Pyrroline-3-hydroxy-5-carboxylate + NADPH + H+ (R03293, EC 1.5.1.2). Catalysed by pyrroline-5-carboxylate reductase: proC.
* alpha-D-Ribose 1-phosphate <=> D-Ribose 5-phosphate (R01057, EC 5.4.2.2, 5.4.2.7). Catalysed by phosphoglucomutase: GN242_14710; phosphopentomutase: deoB (GN242_18065).
* UMP <=> UTP. UTP + H2O <=> UMP + Diphosphate (R00662, EC 3.6.1.9, 3.6.1.-). Catalysed by nucleoside triphosphate diphosphatase: mazG; nucleoside triphosphate pyrophosphatase: GN242_02120; UTP pyrophosphatase: GN242_18360.
* UMP <=> Uridine. UMP + H2O <=> Uridine + Orthophosphate (R00963, EC 3.1.3.5, 3.1.3.-). Catalysed by 5'-nucleotidase: GN242_14795; 5'/3'-nucleotidase: surE; pyrimidine 5'-nucleotidase: GN242_18110; 5'-nucleotidase / UDP-sugar diphosphatase: ushA.
* UMP <=> Uracil. UMP + Diphosphate <=> Uracil + 5-Phospho-alpha-D-ribose 1-diphosphate (R00966, EC 2.4.2.9). Catalysed by uracil phosphoribosyltransferase: GN242_05400.
* UMP <=> Uridine. UTP + Uridine <=> UDP + UMP (R00967). Catalysed by uridine kinase: GN242_07090.
* UMP <=> Uridine. GTP + Uridine <=> GDP + UMP (R00968, EC 2.7.1.48). Catalysed by uridine kinase: GN242_07090.
* UMP <=> Uridine. ITP + Uridine <=> IDP + UMP (R00970). Catalysed by uridine kinase: GN242_07090.
* UMP <=> Uridine. dGTP + Uridine <=> dGDP + UMP (R01880). Catalysed by uridine kinase: GN242_07090.
* UMP <=> Uridine. dTTP + Uridine <=> dTDP + UMP (R02097). Catalysed by uridine kinase: GN242_07090.
* UMP <=> Uridine. dCTP + Uridine <=> dCDP + UMP (R02327). Catalysed by uridine kinase: GN242_07090.
* UMP <=> Uridine. dUTP + Uridine <=> dUDP + UMP (R02332). Catalysed by uridine kinase: GN242_07090.
* UMP <=> Uracil. UMP + H2O <=> Uracil + D-Ribose 5-phosphate (R12955, EC 3.2.2.10). Catalysed by pyrimidine/purine-5'-nucleotide nucleosidase: GN242_04145.
* Riboflavin <=> FMN. FMN + H2O <=> Riboflavin + Orthophosphate (R00548, EC 3.1.3.102, 3.1.3.2). Catalysed by 4-phytase / acid phosphatase: GN242_16350, GN242_16370; acid phosphatase (class B): aphA (GN242_08625); acid phosphatase (class A): GN242_17210; FMN hydrolase / 5-amino-6-(5-phospho-D-ribitylamino)uracil phosphatase: yigB.
* Thiamin diphosphate <=> Thiamin monophosphate. Thiamin diphosphate + H2O <=> Thiamin monophosphate + Orthophosphate (R00615, EC 3.6.1.-). Catalysed by ribosome biogenesis GTPase / thiamine phosphate phosphatase: rsgA.
* Thiamin diphosphate <=> Thiamin triphosphate. Thiamin diphosphate + ADP <=> Thiamin triphosphate + AMP (R11319, EC 2.7.4.3). Catalysed by adenylate kinase: GN242_15930.
* Inositol 1-phosphate <=> myo-Inositol. Inositol 1-phosphate + H2O <=> myo-Inositol + Orthophosphate (R01185, EC 3.1.3.25). Catalysed by myo-inositol-1(or 4)-monophosphatase: suhB, GN242_08095, GN242_16360.
* myo-Inositol <=> 2,4,6/3,5-Pentahydroxycyclohexanone. myo-Inositol + NAD+ <=> 2,4,6/3,5-Pentahydroxycyclohexanone + NADH + H+ (R01183, EC 1.1.1.18). Catalysed by myo-inositol 2-dehydrogenase / D-chiro-inositol 1-dehydrogenase: GN242_00855, GN242_01145, iolG (GN242_10100).
* 2,4,6/3,5-Pentahydroxycyclohexanone <=> 3D-3,5/4-Trihydroxycyclohexane-1,2-dione. 2,4,6/3,5-Pentahydroxycyclohexanone <=> 3D-3,5/4-Trihydroxycyclohexane-1,2-dione + H2O (R02782, EC 4.2.1.44). Catalysed by inosose dehydratase: GN242_00835, iolE (GN242_01155), iolE (GN242_10070).
* 3D-3,5/4-Trihydroxycyclohexane-1,2-dione <=> 5-Deoxy-D-glucuronate. 3D-3,5/4-Trihydroxycyclohexane-1,2-dione + H2O <=> 5-Deoxy-D-glucuronate (R08603, EC 3.7.1.22). Catalysed by 3D-(3,5/4)-trihydroxycyclohexane-1,2-dione acylhydrolase (decyclizing): iolD (GN242_01140), iolD (GN242_10075).
* 5-Deoxy-D-glucuronate <=> 2-Deoxy-5-keto-D-gluconic acid (R08503, EC 5.3.1.30). Catalysed by 5-deoxy-glucuronate isomerase: iolB (GN242_01125).
* Menaquinone <=> Menaquinol. Menaquinone + H+ + NADH <=> Menaquinol + NAD+ (R02964, EC 1.6.5.2). Catalysed by NAD(P)H dehydrogenase (quinone): wrbA (GN242_06950); NAD(P)H dehydrogenase (quinone): GN242_10155.
* 2-Polyprenyl-6-methoxyphenol <=> 2-Polyprenyl-6-methoxy-1,4-benzoquinone. 2-Polyprenyl-6-methoxyphenol + Oxygen <=> 2-Polyprenyl-6-methoxy-1,4-benzoquinone + H2O (R08773, EC 1.14.13.-). Catalysed by 2-octaprenyl-6-methoxyphenol hydroxylase: ubiH.
* 2-Polyprenyl-6-methoxy-1,4-benzoquinone <=> 2-Polyprenyl-3-methyl-6-methoxy-1,4-benzoquinone. 2-Polyprenyl-6-methoxy-1,4-benzoquinone + S-Adenosyl-L-methionine <=> 2-Polyprenyl-3-methyl-6-methoxy-1,4-benzoquinone + S-Adenosyl-L-homocysteine (R08774). Catalysed by demethylmenaquinone methyltransferase / 2-methoxy-6-polyprenyl-1,4-benzoquinol methylase: ubiE.
* 2-Polyprenyl-3-methyl-6-methoxy-1,4-benzoquinone <=> 2-Polyprenyl-3-methyl-5-hydroxy-6-methoxy-1,4-benzoquinone. 2-Polyprenyl-3-methyl-6-methoxy-1,4-benzoquinone + Reduced acceptor + Oxygen <=> 2-Polyprenyl-3-methyl-5-hydroxy-6-methoxy-1,4-benzoquinone + Acceptor + H2O (R08775, EC 1.14.13.-). Catalysed by 3-demethoxyubiquinol 3-hydroxylase: ubiF.
* Links Ubiquinol and Ubiquinone. 2 Ubiquinol + Oxygen + 4 H+ <=> 2 Ubiquinone + 2 H2O + 4 H+ (R11325, EC 7.1.1.7). Catalysed by cytochrome bd ubiquinol oxidase subunit I: cydA (GN242_14600), GN242_15020; cytochrome bd ubiquinol oxidase subunit II: GN242_14595, cydB (GN242_15025).
* Links Ubiquinol and Ubiquinone. 2 Ubiquinol + Oxygen + 8 H+ <=> 2 Ubiquinone + 2 H2O + 8 H+ (R11335, EC 7.1.1.3). Catalysed by cytochrome o ubiquinol oxidase subunit II: GN242_16205; cytochrome o ubiquinol oxidase subunit I: GN242_16210.
* meso-2,6-Diaminoheptanedioate <=> UDP-N-acetylmuramoyl-L-alanyl-gamma-D-glutamyl-meso-2,6-diaminopimelate. ATP + UDP-N-acetylmuramoyl-L-alanyl-D-glutamate + meso-2,6-Diaminoheptanedioate <=> ADP + Orthophosphate + UDP-N-acetylmuramoyl-L-alanyl-gamma-D-glutamyl-meso-2,6-diaminopimelate (R02788, EC 6.3.2.13). Catalysed by UDP-N-acetylmuramoyl-L-alanyl-D-glutamate--2,6-diaminopimelate ligase: murE (GN242_17645).
* UDP-N-acetylmuramoyl-L-alanyl-gamma-D-glutamyl-meso-2,6-diaminopimelate <=> UDP-N-acetylmuramoyl-L-alanyl-D-glutamyl-6-carboxy-L-lysyl-D-alanyl-D-alanine. ATP + UDP-N-acetylmuramoyl-L-alanyl-gamma-D-glutamyl-meso-2,6-diaminopimelate + D-Alanyl-D-alanine <=> ADP + Orthophosphate + UDP-N-acetylmuramoyl-L-alanyl-D-glutamyl-6-carboxy-L-lysyl-D-alanyl-D-alanine (R04617, EC 6.3.2.10). Catalysed by UDP-N-acetylmuramoyl-tripeptide--D-alanyl-D-alanine ligase: murF (GN242_17640).
* UDP-N-acetylmuramoyl-L-alanyl-D-glutamyl-6-carboxy-L-lysyl-D-alanyl-D-alanine <=> Undecaprenyl-diphospho-N-acetylmuramoyl-L-alanyl-D-glutamyl-meso-2,6-diaminopimeloyl-D-alanyl-D-alanine. UDP-N-acetylmuramoyl-L-alanyl-D-glutamyl-6-carboxy-L-lysyl-D-alanyl-D-alanine + di-trans,poly-cis-Undecaprenyl phosphate <=> UMP + Undecaprenyl-diphospho-N-acetylmuramoyl-L-alanyl-D-glutamyl-meso-2,6-diaminopimeloyl-D-alanyl-D-alanine (R05630, EC 2.7.8.13). Catalysed by phospho-N-acetylmuramoyl-pentapeptide-transferase: mraY (GN242_17635).
* Undecaprenyl-diphospho-N-acetylmuramoyl-L-alanyl-D-glutamyl-meso-2,6-diaminopimeloyl-D-alanyl-D-alanine <=> Undecaprenyl-diphospho-N-acetylmuramoyl-(N-acetylglucosamine)-L-alanyl-D-glutamyl-meso-2,6-diaminopimeloyl-D-alanyl-D-alanine. Undecaprenyl-diphospho-N-acetylmuramoyl-L-alanyl-D-glutamyl-meso-2,6-diaminopimeloyl-D-alanyl-D-alanine + UDP-N-acetyl-alpha-D-glucosamine <=> Undecaprenyl-diphospho-N-acetylmuramoyl-(N-acetylglucosamine)-L-alanyl-D-glutamyl-meso-2,6-diaminopimeloyl-D-alanyl-D-alanine + UDP (R05032, EC 2.4.1.227). Catalysed by UDP-N-acetylglucosamine--N-acetylmuramyl-(pentapeptide) pyrophosphoryl-undecaprenol N-acetylglucosamine transferase: murG (GN242_17620).
* UDP-glucose <=> D-Glucose 1-phosphate. UDP-glucose + H2O <=> UMP + D-Glucose 1-phosphate (R00287, EC 3.6.1.9). Catalysed by nucleoside triphosphate diphosphatase: mazG.
* Sucrose <=> D-Glucose + D-Fructose. Sucrose + H2O <=> D-Fructose + D-Glucose (R00801, EC 3.2.1.26). Catalysed by beta-fructofuranosidase: GN242_08795.
* alpha,alpha-Trehalose <=> D-Glucose. alpha,alpha-Trehalose + H2O <=> 2 D-Glucose (R00010, EC 3.2.1.28). Catalysed by alpha,alpha-trehalase: treA (GN242_08495), treF (GN242_19185).
* UDP-glucose <=> alpha,alpha'-Trehalose 6-phosphate. UDP-glucose + alpha-D-Glucose 6-phosphate <=> UDP + alpha,alpha'-Trehalose 6-phosphate (R02737, EC 2.4.1.15). Catalysed by trehalose 6-phosphate synthase: otsA (GN242_11625).
* alpha,alpha'-Trehalose 6-phosphate <=> D-Glucose. H2O + alpha,alpha'-Trehalose 6-phosphate <=> D-Glucose + D-Glucose 6-phosphate (R00837, EC 3.2.1.93). Catalysed by trehalose-6-phosphate hydrolase: GN242_02560.
* alpha,alpha'-Trehalose 6-phosphate <=> alpha,alpha-Trehalose. alpha,alpha'-Trehalose 6-phosphate + H2O <=> alpha,alpha-Trehalose + Orthophosphate (R02778, EC 3.1.3.12). Catalysed by trehalose 6-phosphate phosphatase: otsB (GN242_11630).
* UDP-glucose <=> Cellulose. UDP-glucose + Cellulose <=> UDP + Cellulose (R02889, EC 2.4.1.12). Catalysed by cellulose synthase (UDP-forming): bcsA (GN242_00460).
* Cellobiose <=> D-Glucose. Cellobiose + H2O <=> 2 D-Glucose (R00306, EC 3.2.1.21). Catalysed by beta-glucosidase: GN242_03545, bglX.
* Cellodextrin <=> Cellobiose. Cellodextrin + (n-2) H2O <=> (n-2) D-Glucose + Cellobiose (R02887, EC 3.2.1.21). Catalysed by beta-glucosidase: GN242_03545, bglX.
* beta-D-Glucoside <=> D-Glucose. beta-D-Glucoside + H2O <=> D-Glucose + ROH (R03527, EC 3.2.1.21). Catalysed by beta-glucosidase: GN242_03545, bglX.
* D-Glucuronolactone <=> D-Glucarate. D-Glucuronolactone + NAD+ + 2 H2O <=> D-Glucarate + NADH + H+ (R02957, EC 1.2.1.3). Catalysed by aldehyde dehydrogenase (NAD+): GN242_08245.
* L-Gulonate <=> D-Fructuronate. L-Gulonate + NAD+ <=> D-Fructuronate + NADH + H+ (R10848, EC 1.1.1.380). Catalysed by L-gulonate 5-dehydrogenase: GN242_07010.
* L-Xylulose <=> L-Xylulose 1-phosphate. ATP + L-Xylulose <=> ADP + L-Xylulose 1-phosphate (R01902, EC 2.7.1.5). Catalysed by rhamnulokinase: rhaB (GN242_09805).
* L-Xylulose 1-phosphate <=> Glycolaldehyde. L-Xylulose 1-phosphate <=> Glycerone phosphate + Glycolaldehyde (R01785, EC 4.1.2.19). Catalysed by rhamnulose-1-phosphate aldolase: rhaD (GN242_09815).
* L-Arabinose <=> L-Ribulose (R01761, EC 5.3.1.4). Catalysed by L-arabinose isomerase: araA (GN242_09435).
* O-Succinyl-L-homoserine <=> 2-Oxobutanoate. O-Succinyl-L-homoserine + H2O <=> 2-Oxobutanoate + Succinate + Ammonia (R00999, EC 2.5.1.48). Catalysed by cystathionine gamma-synthase: metB.
* O-Succinyl-L-homoserine <=> L-Homocysteine. O-Succinyl-L-homoserine + Hydrogen sulfide <=> L-Homocysteine + Succinate (R01288, EC 2.5.1.48). Catalysed by cystathionine gamma-synthase: metB.
* Indolepyruvate <=> Indole-3-acetaldehyde. Indolepyruvate <=> Indole-3-acetaldehyde + CO2 (R01974, EC 4.1.1.74). Catalysed by indolepyruvate decarboxylase: GN242_05845.
* Indole-3-acetaldehyde <=> Indole-3-acetate. Indole-3-acetaldehyde + NAD+ + H2O <=> Indole-3-acetate + NADH + H+ (R02678, EC 1.2.1.3). Catalysed by aldehyde dehydrogenase (NAD+): GN242_08245.
* 3-Hydroxyanthranilate <=> Cinnavalininate. 2 3-Hydroxyanthranilate + 4 Oxygen <=> Cinnavalininate + 2 Superoxide + 2 Hydrogen peroxide + 2 H+ (R02670, EC 1.11.1.21, 1.11.1.6). Catalysed by catalase: katE (GN242_08965); catalase-peroxidase: katG.
* Nicotinate D-ribonucleotide <=> Nicotinate. Nicotinate D-ribonucleotide + Diphosphate + ADP + Orthophosphate <=> Nicotinate + 5-Phospho-alpha-D-ribose 1-diphosphate + ATP + H2O + H+ (R01724, EC 6.3.4.21). Catalysed by nicotinate phosphoribosyltransferase: pncB (GN242_13490).
* Nicotinate <=> Nicotinamide. Nicotinamide + H2O <=> Nicotinate + Ammonia (R01268, EC 3.5.1.19). Catalysed by nicotinamidase/pyrazinamidase: pncA (GN242_11040).
* Nicotinate D-ribonucleotide <=> Deamino-NAD+. Deamino-NAD+ + H2O <=> AMP + Nicotinate D-ribonucleotide (R03004, EC 3.6.1.22, 3.6.1.9). Catalysed by NAD+ diphosphatase: nudC (GN242_19720); nucleoside triphosphate diphosphatase: mazG.
* Nicotinate D-ribonucleotide <=> Nicotinate D-ribonucleoside. Nicotinate D-ribonucleotide + H2O <=> Nicotinate D-ribonucleoside + Orthophosphate (R03346, EC 3.1.3.5). Catalysed by 5'-nucleotidase: GN242_14795; 5'/3'-nucleotidase: surE; 5'-nucleotidase / UDP-sugar diphosphatase: ushA.
* Nicotinate D-ribonucleoside <=> Nicotinate. Nicotinate D-ribonucleoside + Orthophosphate <=> Nicotinate + alpha-D-Ribose 1-phosphate + H+ (R02295, EC 2.4.2.1). Catalysed by purine-nucleoside phosphorylase: deoD.
* NAD+ <=> NADP+. ATP + NAD+ <=> ADP + NADP+ (R00104, EC 2.7.1.23). Catalysed by NAD+ kinase: nadK (GN242_04925).
* NAD+ <=> NADP+. NADPH + NAD+ <=> NADP+ + NADH (R00112, EC 1.6.1.1). Catalysed by NAD(P) transhydrogenase: GN242_20340.
* NAD+ <=> Nicotinamide. NAD+ + Histone N6-acetyl-L-lysine + H2O <=> Nicotinamide + Histone-L-lysine + O-Acetyl-ADP-ribose + H+ (R10633, EC 2.3.1.286). Catalysed by NAD-dependent protein deacetylase/lipoamidase: cobB (GN242_12330).
* NAD+ <=> Nicotinamide. NAD+ + Protein N6-acetyl-L-lysine + H2O <=> Nicotinamide + Protein lysine + O-Acetyl-ADP-ribose + H+ (R10634, EC 2.3.1.286). Catalysed by NAD-dependent protein deacetylase/lipoamidase: cobB.
* NAD+ <=> NADP+. NADPH + NAD+ + H+ <=> NADP+ + NADH + H+ (R13176, EC 7.1.1.1). Catalysed by proton-translocating NAD(P)+ transhydrogenase subunit alpha: pntA (GN242_09640); proton-translocating NAD(P)+ transhydrogenase subunit beta: pntB (GN242_09645).
* dGDP <=> dGTP. dGTP + Pyruvate <=> dGDP + Phosphoenolpyruvate (R01858, EC 2.7.1.40). Catalysed by pyruvate kinase: pyk, pykF.
* dGDP <=> dGMP. ATP + dGMP <=> ADP + dGDP (R02090, EC 2.7.4.8). Catalysed by guanylate kinase: GN242_20875.
* dCDP <=> dCMP. ATP + dCMP <=> ADP + dCDP (R01665, EC 2.7.4.25). Catalysed by CMP/dCMP kinase: GN242_13595.
